Pathway: Biosynthesis of amino acids - Campylobacter jejuni subsp. jejuni 00-2538
KEGG pathway cjeu01230
Organism: Campylobacter jejuni subsp. jejuni 00-2538 (Prokaryotes > Bacteria > Campylobacterota > Campylobacter)
Projected from a reference pathway through KEGG orthologs, so not all of it need apply to this organism.
Class: Pathway map

This map presents a modular architecture of the biosynthesis pathways of twenty amino acids, which may be viewed as consisting of the core part and its extensions. The core part is the KEGG module for conversion of three-carbon compounds from glyceraldehyde-3P to pyruvate, together with the pathways around serine and glycine. This KEGG module is the most conserved one in the KEGG MODULE database and is found in almost all the completely sequenced genomes. The extensions are the pathways containing the reaction modules RM001, RM033, RM032, and RM002 for biosynthesis of branched-chain amino acids (left) and basic amino acids (bottom), and the pathways for biosynthesis of histidine and aromatic amino acids (top right). It is interesting to note that the so-called essential amino acids that cannot be synthesized in human and other organisms generally appear in these extensions. Furthermore, the bottom extension of basic amino acids appears to be most divergent containing multiple pathways for lysine biosynthesis and multiple gene sets for arginine biosynthesis.

[Valine/isoleucine biosynthesis, pyruvate => valine / 2-oxobutanoate => isoleucine (module M00019, complete in this genome)]
(1) Pyruvate => (S)-2-Acetolactate. (S)-2-Acetolactate + CO2 <=> 2 Pyruvate (R00226, EC 2.2.1.6). Catalysed by acetolactate synthase I/II/III large subunit: N565_00608; acetolactate synthase I/III small subunit: N565_00609.
(2) (S)-2-Acetolactate <=> 3-Hydroxy-3-methyl-2-oxobutanoic acid (R05071, EC 1.1.1.86). Catalysed by ketol-acid reductoisomerase: N565_00666.
(3) 3-Hydroxy-3-methyl-2-oxobutanoic acid => (R)-2,3-Dihydroxy-3-methylbutanoate. (R)-2,3-Dihydroxy-3-methylbutanoate + NADP+ <=> 3-Hydroxy-3-methyl-2-oxobutanoic acid + NADPH + H+ (R04440, EC 1.1.1.86). Catalysed by ketol-acid reductoisomerase: N565_00666.
- Alternative to steps 2-3: (S)-2-Acetolactate => (R)-2,3-Dihydroxy-3-methylbutanoate. (R)-2,3-Dihydroxy-3-methylbutanoate + NADP+ <=> (S)-2-Acetolactate + NADPH + H+ (R04439, EC 1.1.1.86). Catalysed by ketol-acid reductoisomerase: N565_00666.
(4) (R)-2,3-Dihydroxy-3-methylbutanoate => 3-Methyl-2-oxobutanoic acid. (R)-2,3-Dihydroxy-3-methylbutanoate <=> 3-Methyl-2-oxobutanoic acid + H2O (R04441, EC 4.2.1.9). Catalysed by dihydroxy-acid dehydratase: N565_00013.
(5) 3-Methyl-2-oxobutanoic acid <=> L-Valine. L-Valine + 2-Oxoglutarate <=> 3-Methyl-2-oxobutanoic acid + L-Glutamate (R01214, EC 2.6.1.42). Catalysed by branched-chain amino acid aminotransferase: N565_00250.
(6) New starting compound: 2-Oxobutanoate => (S)-2-Aceto-2-hydroxybutanoate. Pyruvate + 2-Oxobutanoate <=> (S)-2-Aceto-2-hydroxybutanoate + CO2 (R08648, EC 2.2.1.6). Catalysed by acetolactate synthase I/II/III large subunit: N565_00608; acetolactate synthase I/III small subunit: N565_00609.
(7) (S)-2-Aceto-2-hydroxybutanoate <=> (R)-3-Hydroxy-3-methyl-2-oxopentanoate (R05069, EC 1.1.1.86). Catalysed by ketol-acid reductoisomerase: N565_00666.
(8) (R)-3-Hydroxy-3-methyl-2-oxopentanoate => (R)-2,3-Dihydroxy-3-methylpentanoate. (R)-2,3-Dihydroxy-3-methylpentanoate + NADP+ <=> (R)-3-Hydroxy-3-methyl-2-oxopentanoate + NADPH + H+ (R05068, EC 1.1.1.86). Catalysed by ketol-acid reductoisomerase: N565_00666.
(9) (R)-2,3-Dihydroxy-3-methylpentanoate => (S)-3-Methyl-2-oxopentanoic acid. (R)-2,3-Dihydroxy-3-methylpentanoate <=> (S)-3-Methyl-2-oxopentanoic acid + H2O (R05070, EC 4.2.1.9). Catalysed by dihydroxy-acid dehydratase: N565_00013.
(10) (S)-3-Methyl-2-oxopentanoic acid <=> L-Isoleucine. L-Isoleucine + 2-Oxoglutarate <=> (S)-3-Methyl-2-oxopentanoic acid + L-Glutamate (R02199, EC 2.6.1.42). Catalysed by branched-chain amino acid aminotransferase: N565_00250.

[Lysine biosynthesis, succinyl-DAP pathway, aspartate => lysine (module M00016, complete in this genome)]
(1) L-Aspartate => 4-Phospho-L-aspartate. ATP + L-Aspartate <=> ADP + 4-Phospho-L-aspartate (R00480, EC 2.7.2.4). Catalysed by aspartate kinase: N565_00616.
(2) 4-Phospho-L-aspartate => L-Aspartate 4-semialdehyde. L-Aspartate 4-semialdehyde + Orthophosphate + NADP+ <=> 4-Phospho-L-aspartate + NADPH + H+ (R02291, EC 1.2.1.11). Catalysed by aspartate-semialdehyde dehydrogenase: N565_01036.
(3) L-Aspartate 4-semialdehyde => (2S,4S)-4-Hydroxy-2,3,4,5-tetrahydrodipicolinate. L-Aspartate 4-semialdehyde + Pyruvate <=> (2S,4S)-4-Hydroxy-2,3,4,5-tetrahydrodipicolinate + H2O (R10147, EC 4.3.3.7). Catalysed by 4-hydroxy-tetrahydrodipicolinate synthase: N565_00829.
(4) (2S,4S)-4-Hydroxy-2,3,4,5-tetrahydrodipicolinate => 2,3,4,5-Tetrahydrodipicolinate. 2,3,4,5-Tetrahydrodipicolinate + NAD+ + H2O <=> (2S,4S)-4-Hydroxy-2,3,4,5-tetrahydrodipicolinate + NADH + H+ (R04198, EC 1.17.1.8). Catalysed by 4-hydroxy-tetrahydrodipicolinate reductase: N565_00184. Alternatively: 2,3,4,5-Tetrahydrodipicolinate + NADP+ + H2O <=> (2S,4S)-4-Hydroxy-2,3,4,5-tetrahydrodipicolinate + NADPH + H+ (R04199, EC 1.17.1.8). Catalysed by 4-hydroxy-tetrahydrodipicolinate reductase: N565_00184.
(5) 2,3,4,5-Tetrahydrodipicolinate => N-Succinyl-2-L-amino-6-oxoheptanedioate. Succinyl-CoA + 2,3,4,5-Tetrahydrodipicolinate + H2O <=> CoA + N-Succinyl-2-L-amino-6-oxoheptanedioate (R04365, EC 2.3.1.117). Catalysed by 2,3,4,5-tetrahydropyridine-2,6-dicarboxylate N-succinyltransferase: N565_01627.
(6) N-Succinyl-2-L-amino-6-oxoheptanedioate => N-Succinyl-LL-2,6-diaminoheptanedioate. N-Succinyl-LL-2,6-diaminoheptanedioate + 2-Oxoglutarate <=> N-Succinyl-2-L-amino-6-oxoheptanedioate + L-Glutamate (R04475, EC 2.6.1.17). Catalysed by acetylornithine/N-succinyldiaminopimelate aminotransferase: N565_00208.
(7) N-Succinyl-LL-2,6-diaminoheptanedioate => LL-2,6-Diaminoheptanedioate. N-Succinyl-LL-2,6-diaminoheptanedioate + H2O <=> Succinate + LL-2,6-Diaminoheptanedioate (R02734, EC 3.5.1.18). Catalysed by succinyl-diaminopimelate desuccinylase: N565_01061.
(8) LL-2,6-Diaminoheptanedioate <=> meso-2,6-Diaminoheptanedioate (R02735, EC 5.1.1.7). Catalysed by diaminopimelate epimerase: N565_01558.
(9) meso-2,6-Diaminoheptanedioate => L-Lysine. meso-2,6-Diaminoheptanedioate <=> L-Lysine + CO2 (R00451, EC 4.1.1.20). Catalysed by diaminopimelate decarboxylase: N565_00349.

[Histidine biosynthesis, PRPP => histidine (module M00026, complete in this genome)]
(1) 5-Phospho-alpha-D-ribose 1-diphosphate => 1-(5-Phospho-D-ribosyl)-ATP. 1-(5-Phospho-D-ribosyl)-ATP + Diphosphate <=> ATP + 5-Phospho-alpha-D-ribose 1-diphosphate (R01071, EC 2.4.2.17). Catalysed by ATP phosphoribosyltransferase: hisG (N565_01619).
(2) 1-(5-Phospho-D-ribosyl)-ATP => Phosphoribosyl-AMP. 1-(5-Phospho-D-ribosyl)-ATP + H2O <=> Phosphoribosyl-AMP + Diphosphate (R04035, EC 3.6.1.31). Catalysed by phosphoribosyl-AMP cyclohydrolase / phosphoribosyl-ATP pyrophosphohydrolase: N565_01626.
(3) Phosphoribosyl-AMP => 5-(5-Phospho-D-ribosylaminoformimino)-1-(5-phosphoribosyl)-imidazole-4-carboxamide. Phosphoribosyl-AMP + H2O <=> 5-(5-Phospho-D-ribosylaminoformimino)-1-(5-phosphoribosyl)-imidazole-4-carboxamide (R04037, EC 3.5.4.19). Catalysed by phosphoribosyl-AMP cyclohydrolase / phosphoribosyl-ATP pyrophosphohydrolase: N565_01626.
(4) 5-(5-Phospho-D-ribosylaminoformimino)-1-(5-phosphoribosyl)-imidazole-4-carboxamide <=> N-(5'-Phospho-D-1'-ribulosylformimino)-5-amino-1-(5''-phospho-D-ribosyl)-4-imidazolecarboxamide (R04640, EC 5.3.1.16). Catalysed by phosphoribosylformimino-5-aminoimidazole carboxamide ribotide isomerase: N565_01623.
(5) N-(5'-Phospho-D-1'-ribulosylformimino)-5-amino-1-(5''-phospho-D-ribosyl)-4-imidazolecarboxamide => D-erythro-1-(Imidazol-4-yl)glycerol 3-phosphate. N-(5'-Phospho-D-1'-ribulosylformimino)-5-amino-1-(5''-phospho-D-ribosyl)-4-imidazolecarboxamide + L-Glutamine <=> D-erythro-1-(Imidazol-4-yl)glycerol 3-phosphate + 1-(5'-Phosphoribosyl)-5-amino-4-imidazolecarboxamide + L-Glutamate (R04558, EC 4.3.2.10). Catalysed by imidazole glycerol-phosphate synthase subunit HisF: N565_01371, N565_01625; imidazole glycerol-phosphate synthase subunit HisH: hisH (N565_01372), N565_01622.
(6) D-erythro-1-(Imidazol-4-yl)glycerol 3-phosphate => 3-(Imidazol-4-yl)-2-oxopropyl phosphate. D-erythro-1-(Imidazol-4-yl)glycerol 3-phosphate <=> 3-(Imidazol-4-yl)-2-oxopropyl phosphate + H2O (R03457, EC 4.2.1.19). Catalysed by imidazoleglycerol-phosphate dehydratase / histidinol-phosphatase: N565_01621.
(7) 3-(Imidazol-4-yl)-2-oxopropyl phosphate => L-Histidinol phosphate. L-Histidinol phosphate + 2-Oxoglutarate <=> 3-(Imidazol-4-yl)-2-oxopropyl phosphate + L-Glutamate (R03243, EC 2.6.1.9). Catalysed by histidinol-phosphate aminotransferase: N565_00352, N565_02460.
(8) L-Histidinol phosphate => L-Histidinol. L-Histidinol phosphate + H2O <=> L-Histidinol + Orthophosphate (R03013, EC 3.1.3.15). Catalysed by imidazoleglycerol-phosphate dehydratase / histidinol-phosphatase: N565_01621.
(9) L-Histidinol => L-Histidinal. L-Histidinol + NAD+ <=> L-Histidinal + NADH + H+ (R03012, EC 1.1.1.23). Catalysed by histidinol dehydrogenase: hisD (N565_01620).
(10) L-Histidinal => L-Histidine. L-Histidinal + H2O + NAD+ <=> L-Histidine + NADH + H+ (R01163, EC 1.1.1.23). Catalysed by histidinol dehydrogenase: hisD.

[Shikimate pathway, phosphoenolpyruvate + erythrose-4P => chorismate (module M00022, complete in this genome)]
(1) Phosphoenolpyruvate + D-Erythrose 4-phosphate => 2-Dehydro-3-deoxy-D-arabino-heptonate 7-phosphate. Phosphoenolpyruvate + D-Erythrose 4-phosphate + H2O <=> 2-Dehydro-3-deoxy-D-arabino-heptonate 7-phosphate + Orthophosphate (R01826, EC 2.5.1.54). Catalysed by 3-deoxy-7-phosphoheptulonate synthase: N565_00745.
(2) 2-Dehydro-3-deoxy-D-arabino-heptonate 7-phosphate => 3-Dehydroquinate. 2-Dehydro-3-deoxy-D-arabino-heptonate 7-phosphate <=> 3-Dehydroquinate + Orthophosphate (R03083, EC 4.2.3.4). Catalysed by 3-dehydroquinate synthase: N565_01020.
(3) 3-Dehydroquinate => 3-Dehydroshikimate. 3-Dehydroquinate <=> 3-Dehydroshikimate + H2O (R03084, EC 4.2.1.10). Catalysed by 3-dehydroquinate dehydratase II: N565_01820.
(4) 3-Dehydroshikimate => Shikimate. Shikimate + NADP+ <=> 3-Dehydroshikimate + NADPH + H+ (R02413, EC 1.1.1.25). Catalysed by shikimate dehydrogenase: N565_00437.
(5) Shikimate => Shikimate 3-phosphate. ATP + Shikimate <=> ADP + Shikimate 3-phosphate (R02412, EC 2.7.1.71). Catalysed by shikimate kinase: N565_00420.
(6) Shikimate 3-phosphate => 5-O-(1-Carboxyvinyl)-3-phosphoshikimate. Phosphoenolpyruvate + Shikimate 3-phosphate <=> Orthophosphate + 5-O-(1-Carboxyvinyl)-3-phosphoshikimate (R03460, EC 2.5.1.19). Catalysed by 3-phosphoshikimate 1-carboxyvinyltransferase: N565_00907.
(7) 5-O-(1-Carboxyvinyl)-3-phosphoshikimate => Chorismate. 5-O-(1-Carboxyvinyl)-3-phosphoshikimate <=> Chorismate + Orthophosphate (R01714, EC 4.2.3.5). Catalysed by chorismate synthase: N565_01659.

[Tryptophan biosynthesis, chorismate => tryptophan (module M00023, complete in this genome)]
(1) Chorismate => Anthranilate. Chorismate + Ammonia <=> Anthranilate + Pyruvate + H2O (R00985, EC 4.1.3.27). Catalysed by anthranilate synthase component I: N565_00379; anthranilate synthase/phosphoribosyltransferase: N565_00380. Alternatively: Chorismate + L-Glutamine <=> Anthranilate + Pyruvate + L-Glutamate (R00986, EC 4.1.3.27). Catalysed by anthranilate synthase component I: N565_00379; anthranilate synthase/phosphoribosyltransferase: N565_00380.
(2) Anthranilate => N-(5-Phospho-D-ribosyl)anthranilate. N-(5-Phospho-D-ribosyl)anthranilate + Diphosphate <=> Anthranilate + 5-Phospho-alpha-D-ribose 1-diphosphate (R01073, EC 2.4.2.18). Catalysed by anthranilate synthase/phosphoribosyltransferase: N565_00380.
(3) N-(5-Phospho-D-ribosyl)anthranilate <=> 1-(2-Carboxyphenylamino)-1-deoxy-D-ribulose 5-phosphate (R03509, EC 5.3.1.24). Catalysed by phosphoribosylanthranilate isomerase: N565_00381.
(4) 1-(2-Carboxyphenylamino)-1-deoxy-D-ribulose 5-phosphate => Indoleglycerol phosphate. 1-(2-Carboxyphenylamino)-1-deoxy-D-ribulose 5-phosphate <=> Indoleglycerol phosphate + CO2 + H2O (R03508, EC 4.1.1.48). Catalysed by indole-3-glycerol phosphate synthase: N565_00533.
(5) Indoleglycerol phosphate => L-Tryptophan. L-Serine + Indoleglycerol phosphate <=> L-Tryptophan + D-Glyceraldehyde 3-phosphate + H2O (R02722, EC 4.2.1.20). Catalysed by tryptophan synthase alpha chain: N565_00383; tryptophan synthase beta chain: N565_00382.

[Glycolysis, core module involving three-carbon compounds (module M00002, complete in this genome)]
(1) Glycerone phosphate <=> D-Glyceraldehyde 3-phosphate. D-Glyceraldehyde 3-phosphate <=> Glycerone phosphate (R01015, EC 5.3.1.1). Catalysed by triosephosphate isomerase (TIM): N565_01438.
(2) D-Glyceraldehyde 3-phosphate <=> 3-Phospho-D-glyceroyl phosphate. D-Glyceraldehyde 3-phosphate + Orthophosphate + NAD+ <=> 3-Phospho-D-glyceroyl phosphate + NADH + H+ (R01061, EC 1.2.1.12). Catalysed by glyceraldehyde 3-phosphate dehydrogenase (phosphorylating): N565_01440.
(3) 3-Phospho-D-glyceroyl phosphate <=> 3-Phospho-D-glycerate. ATP + 3-Phospho-D-glycerate <=> ADP + 3-Phospho-D-glyceroyl phosphate (R01512, EC 2.7.2.3). Catalysed by phosphoglycerate kinase: pgk (N565_01439).
(4) 3-Phospho-D-glycerate <=> 2-Phospho-D-glycerate. 2-Phospho-D-glycerate <=> 3-Phospho-D-glycerate (R01518, EC 5.4.2.12). Catalysed by 2,3-bisphosphoglycerate-independent phosphoglycerate mutase: N565_00466.
(5) 2-Phospho-D-glycerate <=> Phosphoenolpyruvate. 2-Phospho-D-glycerate <=> Phosphoenolpyruvate + H2O (R00658, EC 4.2.1.11). Catalysed by enolase 1/2/3: eno (N565_01700).
(6) Phosphoenolpyruvate => Pyruvate. ATP + Pyruvate <=> ADP + Phosphoenolpyruvate (R00200, EC 2.7.1.40). Catalysed by pyruvate kinase: N565_00425.

[Threonine biosynthesis, aspartate => homoserine => threonine (module M00018, complete in this genome)]
(1) L-Aspartate => 4-Phospho-L-aspartate. Reaction R00480 (N565_00616), as in step 1 of module M00016.
(2) 4-Phospho-L-aspartate => L-Aspartate 4-semialdehyde. Reaction R02291 (N565_01036), as in step 2 of module M00016.
(3) L-Aspartate 4-semialdehyde => L-Homoserine. L-Homoserine + NAD+ <=> L-Aspartate 4-semialdehyde + NADH + H+ (R01773, EC 1.1.1.3). Catalysed by homoserine dehydrogenase: N565_00139. Alternatively: L-Homoserine + NADP+ <=> L-Aspartate 4-semialdehyde + NADPH + H+ (R01775, EC 1.1.1.3). Catalysed by homoserine dehydrogenase: N565_00139.
(4) L-Homoserine => O-Phospho-L-homoserine. ATP + L-Homoserine <=> ADP + O-Phospho-L-homoserine (R01771, EC 2.7.1.39). Catalysed by homoserine kinase: N565_00126.
(5) O-Phospho-L-homoserine => L-Threonine. O-Phospho-L-homoserine + H2O <=> L-Threonine + Orthophosphate (R01466, EC 4.2.3.1). Catalysed by threonine synthase: N565_00835.

[Pentose phosphate pathway, non-oxidative phase, fructose-6P => ribose-5P (module M00007, complete in this genome)]
(1) D-Fructose 6-phosphate + D-Glyceraldehyde 3-phosphate <=> D-Erythrose 4-phosphate + D-Xylulose 5-phosphate (R01067, EC 2.2.1.1). Catalysed by transketolase: N565_01670.
(2) D-Erythrose 4-phosphate + D-Fructose 6-phosphate <=> Sedoheptulose 7-phosphate + D-Glyceraldehyde 3-phosphate. Sedoheptulose 7-phosphate + D-Glyceraldehyde 3-phosphate <=> D-Erythrose 4-phosphate + D-Fructose 6-phosphate (R08575, EC 2.2.1.2). Catalysed by transaldolase: N565_00261.
(3) Sedoheptulose 7-phosphate + D-Glyceraldehyde 3-phosphate <=> D-Ribose 5-phosphate + D-Xylulose 5-phosphate (R01641, EC 2.2.1.1). Catalysed by transketolase: N565_01670.
(4) D-Xylulose 5-phosphate <=> D-Ribulose 5-phosphate. D-Ribulose 5-phosphate <=> D-Xylulose 5-phosphate (R01529, EC 5.1.3.1). Catalysed by ribulose-phosphate 3-epimerase: N565_00483.
(5) D-Ribulose 5-phosphate <=> D-Ribose 5-phosphate. D-Ribose 5-phosphate <=> D-Ribulose 5-phosphate (R01056, EC 5.3.1.6). Catalysed by ribose 5-phosphate isomerase B: N565_00935.

[Serine biosynthesis, glycerate-3P => serine (module M00020, complete in this genome)]
(1) 3-Phospho-D-glycerate <=> 3-Phosphonooxypyruvate. 3-Phospho-D-glycerate + NAD+ <=> 3-Phosphonooxypyruvate + NADH + H+ (R01513, EC 1.1.1.95). Catalysed by D-3-phosphoglycerate dehydrogenase / 2-oxoglutarate reductase: N565_00903.
(2) 3-Phosphonooxypyruvate <=> O-Phospho-L-serine. O-Phospho-L-serine + 2-Oxoglutarate <=> 3-Phosphonooxypyruvate + L-Glutamate (R04173, EC 2.6.1.52). Catalysed by phosphoserine aminotransferase: N565_00361.
(3) O-Phospho-L-serine => L-Serine. O-Phospho-L-serine + H2O <=> L-Serine + Orthophosphate (R00582, EC 3.1.3.3). Catalysed by phosphoserine phosphatase: N565_00262.

[Citrate cycle, first carbon oxidation, oxaloacetate => 2-oxoglutarate (module M00010, complete in this genome)]
(1) Oxaloacetate + Acetyl-CoA => Citrate. Citrate + CoA <=> Acetyl-CoA + H2O + Oxaloacetate (R00351, EC 2.3.3.1). Catalysed by citrate synthase: N565_01710.
(2) Citrate => Isocitrate. Citrate <=> cis-Aconitate + H2O (R01325, EC 4.2.1.3). Catalysed by aconitate hydratase 2 / 2-methylisocitrate dehydratase: N565_00855. Then: Isocitrate <=> cis-Aconitate + H2O (R01900, EC 4.2.1.3). Catalysed by aconitate hydratase 2 / 2-methylisocitrate dehydratase: N565_00855. Alternatively: Citrate <=> Isocitrate (R01324, EC 4.2.1.3). Catalysed by aconitate hydratase 2 / 2-methylisocitrate dehydratase: N565_00855.
(3) Isocitrate => 2-Oxoglutarate. Isocitrate + NADP+ <=> Oxalosuccinate + NADPH + H+ (R01899, EC 1.1.1.42). Catalysed by isocitrate dehydrogenase: N565_00565. Then: Oxalosuccinate <=> 2-Oxoglutarate + CO2 (R00268, EC 1.1.1.42). Catalysed by isocitrate dehydrogenase: N565_00565. Alternatively: Isocitrate + NADP+ <=> 2-Oxoglutarate + CO2 + NADPH + H+ (R00267, EC 1.1.1.42). Catalysed by isocitrate dehydrogenase: N565_00565.

[Proline biosynthesis, glutamate => proline (module M00015, complete in this genome)]
(1) L-Glutamate => L-Glutamyl 5-phosphate. ATP + L-Glutamate <=> ADP + L-Glutamyl 5-phosphate (R00239, EC 2.7.2.11). Catalysed by glutamate 5-kinase: N565_00089.
(2) L-Glutamyl 5-phosphate => L-Glutamate 5-semialdehyde. L-Glutamate 5-semialdehyde + Orthophosphate + NADP+ <=> L-Glutamyl 5-phosphate + NADPH + H+ (R03313, EC 1.2.1.41). Catalysed by glutamate-5-semialdehyde dehydrogenase: N565_00592.
(3) L-Glutamate 5-semialdehyde => (S)-1-Pyrroline-5-carboxylate. L-Glutamate 5-semialdehyde <=> (S)-1-Pyrroline-5-carboxylate + H2O (R03314). Non-enzymatic.
(4) (S)-1-Pyrroline-5-carboxylate => L-Proline. L-Proline + NADP+ <=> (S)-1-Pyrroline-5-carboxylate + NADPH + H+ (R01251, EC 1.5.1.2). Catalysed by pyrroline-5-carboxylate reductase: N565_01088.

[Arginine biosynthesis, ornithine => arginine (module M00844, complete in this genome)]
(1) Carbamoyl phosphate + L-Ornithine => L-Citrulline. Carbamoyl phosphate + L-Ornithine <=> Orthophosphate + L-Citrulline (R01398, EC 2.1.3.3). Catalysed by ornithine carbamoyltransferase: N565_01006.
(2) L-Citrulline + L-Aspartate => N-(L-Arginino)succinate. ATP + L-Citrulline + L-Aspartate <=> AMP + Diphosphate + N-(L-Arginino)succinate (R01954, EC 6.3.4.5). Catalysed by argininosuccinate synthase: N565_00697.
(3) N-(L-Arginino)succinate => L-Arginine + Fumarate. N-(L-Arginino)succinate <=> Fumarate + L-Arginine (R01086, EC 4.3.2.1). Catalysed by argininosuccinate lyase: N565_00941.

[Cysteine biosynthesis, serine => cysteine (module M00021, complete in this genome)]
(1) L-Serine => O-Acetyl-L-serine. L-Serine + Acetyl-CoA <=> O-Acetyl-L-serine + CoA (R00586, EC 2.3.1.30). Catalysed by serine O-acetyltransferase: N565_00786.
(2) O-Acetyl-L-serine + Hydrogen sulfide => L-Cysteine. O-Acetyl-L-serine + Hydrogen sulfide <=> L-Cysteine + Acetate (R00897, EC 2.5.1.47). Catalysed by cysteine synthase: N565_00922.

[Methionine biosynthesis, aspartate => homoserine => methionine (module M00017, partly present)]
(1) L-Aspartate => 4-Phospho-L-aspartate. Reaction R00480 (N565_00616), as in step 1 of module M00016.
(2) 4-Phospho-L-aspartate => L-Aspartate 4-semialdehyde. Reaction R02291 (N565_01036), as in step 2 of module M00016.
(3) L-Aspartate 4-semialdehyde => L-Homoserine. Reaction R01773 (N565_00139), as in step 3 of module M00018. Alternatively: Reaction R01775 (N565_00139), as in step 3 of module M00018.
(4) L-Homoserine => O-Succinyl-L-homoserine. Succinyl-CoA + L-Homoserine <=> CoA + O-Succinyl-L-homoserine (R01777, EC 2.3.1.46). Catalysed by homoserine O-succinyltransferase/O-acetyltransferase: N565_01756.
(5) O-Succinyl-L-homoserine => L-Cystathionine. Reaction R03260. No gene is listed for this step.
(6) From the product of step 3: L-Homoserine => O-Phospho-L-homoserine. Reaction R01771 (N565_00126), as in step 4 of module M00018.
(7) O-Phospho-L-homoserine => L-Cystathionine. Reaction R13363. No gene is listed for this step.
(8) L-Cystathionine => L-Homocysteine. L-Cystathionine + H2O <=> L-Homocysteine + Ammonia + Pyruvate (R01286, EC 4.4.1.13). Catalysed by cysteine-S-conjugate beta-lyase: N565_01429.
(9) L-Homocysteine => L-Methionine. 5-Methyltetrahydropteroyltri-L-glutamate + L-Homocysteine <=> Tetrahydropteroyltri-L-glutamate + L-Methionine (R04405, EC 2.1.1.14). Catalysed by 5-methyltetrahydropteroyltriglutamate--homocysteine methyltransferase: N565_01207.

[Arginine biosynthesis, glutamate => acetylcitrulline => arginine (module M00845, partly present)]
(1) L-Glutamate => N-Acetyl-L-glutamate. Acetyl-CoA + L-Glutamate <=> CoA + N-Acetyl-L-glutamate (R00259, EC 2.3.1.1). Catalysed by N-acetylglutamate synthase: N565_00206.
(2) N-Acetyl-L-glutamate => N-Acetyl-L-glutamate 5-phosphate. ATP + N-Acetyl-L-glutamate <=> ADP + N-Acetyl-L-glutamate 5-phosphate (R02649, EC 2.7.2.8). Catalysed by acetylglutamate kinase: N565_00207.
(3) N-Acetyl-L-glutamate 5-phosphate => N-Acetyl-L-glutamate 5-semialdehyde. N-Acetyl-L-glutamate 5-semialdehyde + Orthophosphate + NADP+ <=> N-Acetyl-L-glutamate 5-phosphate + NADPH + H+ (R03443, EC 1.2.1.38). Catalysed by N-acetyl-gamma-glutamyl-phosphate reductase: argC (N565_00205).
(4) N-Acetyl-L-glutamate 5-semialdehyde => N-Acetylornithine. N-Acetylornithine + 2-Oxoglutarate <=> N-Acetyl-L-glutamate 5-semialdehyde + L-Glutamate (R02283, EC 2.6.1.11). Catalysed by acetylornithine/N-succinyldiaminopimelate aminotransferase: N565_00208.
(5) N-Acetylornithine + Carbamoyl phosphate => N-Acetyl-L-citrulline. Reaction R07245. No gene is listed for this step.
(6) N-Acetyl-L-citrulline => L-Citrulline. Reaction R09107. No gene is listed for this step.
(7) L-Citrulline + L-Aspartate => N-(L-Arginino)succinate. Reaction R01954 (N565_00697), as in step 2 of module M00844.
(8) N-(L-Arginino)succinate => L-Arginine + Fumarate. Reaction R01086 (N565_00941), as in step 3 of module M00844.

[Tyrosine biosynthesis, chorismate => HPP => tyrosine (module M00025, partly present)]
(1) Chorismate <=> Prephenate (R01715, EC 5.4.99.5). Catalysed by chorismate mutase / prephenate dehydratase: N565_00351.
(2) Prephenate => 3-(4-Hydroxyphenyl)pyruvate. Prephenate + NAD+ <=> 3-(4-Hydroxyphenyl)pyruvate + CO2 + NADH + H+ (R01728, EC 1.3.1.12). Catalysed by prephenate dehydrogenase: N565_00122.
(3) 3-(4-Hydroxyphenyl)pyruvate => L-Tyrosine. L-Tyrosine + 2-Oxoglutarate <=> 3-(4-Hydroxyphenyl)pyruvate + L-Glutamate (R00734, EC 2.6.1.1, 2.6.1.9). Catalysed by aspartate aminotransferase: N565_00785; histidinol-phosphate aminotransferase: N565_00352, N565_02460.

[Isoleucine biosynthesis, pyruvate => 2-oxobutanoate (module M00535, partly present)]
(1) Pyruvate => (R)-2-Methylmalate. Reaction R07399. No gene is listed for this step.
(2) (R)-2-Methylmalate => 2-Methylmaleate. (R)-2-Methylmalate <=> 2-Methylmaleate + H2O (R03896, EC 4.2.1.35). Catalysed by 3-isopropylmalate/(R)-2-methylmalate dehydratase large subunit: N565_01748; 3-isopropylmalate/(R)-2-methylmalate dehydratase small subunit: leuD (N565_01747).
(3) 2-Methylmaleate => D-erythro-3-Methylmalate. 2-Methylmaleate + H2O <=> D-erythro-3-Methylmalate (R03898, EC 4.2.1.35). Catalysed by 3-isopropylmalate/(R)-2-methylmalate dehydratase large subunit: N565_01748; 3-isopropylmalate/(R)-2-methylmalate dehydratase small subunit: leuD.
(4) D-erythro-3-Methylmalate => 2-Oxobutanoate. 2-Oxobutanoate + CO2 + NADH + H+ <=> D-erythro-3-Methylmalate + NAD+ (R00994, EC 1.1.1.85). Catalysed by 3-isopropylmalate dehydrogenase: N565_01749.

[Further reactions]
- L-Threonine => 2-Oxobutanoate. L-Threonine <=> 2-Oxobutanoate + Ammonia (R00996, EC 4.3.1.19). Catalysed by threonine dehydratase: N565_00849.
- L-Methionine => S-Adenosyl-L-methionine. Orthophosphate + Diphosphate + S-Adenosyl-L-methionine <=> ATP + L-Methionine + H2O (R00177, EC 2.5.1.6). Catalysed by S-adenosylmethionine synthetase: N565_01107.
- S-Ribosyl-L-homocysteine => L-Homocysteine. S-Ribosyl-L-homocysteine <=> (S)-4,5-Dihydroxypentane-2,3-dione + L-Homocysteine (R01291, EC 4.4.1.21). Catalysed by S-ribosylhomocysteine lyase: N565_01204.
- D-Fructose 1,6-bisphosphate <=> D-Glyceraldehyde 3-phosphate. D-Fructose 1,6-bisphosphate <=> Glycerone phosphate + D-Glyceraldehyde 3-phosphate (R01068, EC 4.1.2.13). Catalysed by fructose-bisphosphate aldolase, class II: N565_00631.
- Prephenate => Phenylpyruvate. Prephenate <=> Phenylpyruvate + H2O + CO2 (R01373, EC 4.2.1.51). Catalysed by chorismate mutase / prephenate dehydratase: N565_00351.
- Phenylpyruvate => L-Phenylalanine. L-Phenylalanine + 2-Oxoglutarate <=> Phenylpyruvate + L-Glutamate (R00694, EC 2.6.1.1, 2.6.1.9). Catalysed by aspartate aminotransferase: N565_00785; histidinol-phosphate aminotransferase: N565_00352, N565_02460.
- L-Arogenate => L-Phenylalanine. L-Arogenate <=> L-Phenylalanine + H2O + CO2 (R00691, EC 4.2.1.51). Catalysed by chorismate mutase / prephenate dehydratase: N565_00351.
- D-Ribose 5-phosphate => 5-Phospho-alpha-D-ribose 1-diphosphate. ATP + D-Ribose 5-phosphate <=> AMP + 5-Phospho-alpha-D-ribose 1-diphosphate (R01049, EC 2.7.6.1). Catalysed by ribose-phosphate pyrophosphokinase: N565_00928.
- Pyruvate => Oxaloacetate. ATP + Pyruvate + HCO3- <=> ADP + Orthophosphate + Oxaloacetate (R00344, EC 6.4.1.1). Catalysed by pyruvate carboxylase subunit A: N565_01050; pyruvate carboxylase subunit B: N565_00943.
- 3-Methyl-2-oxobutanoic acid => alpha-Isopropylmalate. alpha-Isopropylmalate + CoA <=> Acetyl-CoA + 3-Methyl-2-oxobutanoic acid + H2O (R01213, EC 2.3.3.13). Catalysed by 2-isopropylmalate synthase: N565_00578, N565_01750.
- alpha-Isopropylmalate => (2R,3S)-3-Isopropylmalate. (2R,3S)-3-Isopropylmalate <=> alpha-Isopropylmalate (R10170, EC 4.2.1.33). Catalysed by 3-isopropylmalate/(R)-2-methylmalate dehydratase large subunit: N565_01748; 3-isopropylmalate/(R)-2-methylmalate dehydratase small subunit: leuD.
- (2R,3S)-3-Isopropylmalate => 4-Methyl-2-oxopentanoate. (2R,3S)-3-Isopropylmalate + NAD+ <=> 4-Methyl-2-oxopentanoate + CO2 + NADH + H+ (R10052, EC 1.1.1.85). Catalysed by 3-isopropylmalate dehydrogenase: N565_01749.
- L-Aspartate <=> Oxaloacetate. L-Aspartate + 2-Oxoglutarate <=> Oxaloacetate + L-Glutamate (R00355, EC 2.6.1.1). Catalysed by aspartate aminotransferase: N565_00785.
- L-Glutamate => L-Glutamine. ATP + L-Glutamate + Ammonia <=> ADP + Orthophosphate + L-Glutamine (R00253, EC 6.3.1.2). Catalysed by glutamine synthetase: N565_00728.
- L-Glutamine => L-Glutamate. 2 L-Glutamate + NADP+ <=> L-Glutamine + 2-Oxoglutarate + NADPH + H+ (R00114, EC 1.4.1.13). Catalysed by glutamate synthase (NADPH) large chain: N565_00007; glutamate synthase (NADPH) small chain: N565_00009.
- Glycine <=> L-Serine. 5,10-Methylenetetrahydrofolate + Glycine + H2O <=> Tetrahydrofolate + L-Serine (R00945, EC 2.1.2.1). Catalysed by glycine hydroxymethyltransferase: glyA (N565_00434).
- L-Serine => Pyruvate. L-Serine <=> Pyruvate + Ammonia (R00220, EC 4.3.1.17, 4.3.1.19). Catalysed by L-serine dehydratase: N565_01650; threonine dehydratase: N565_00849.
- (S)-1-Pyrroline-5-carboxylate => L-Proline. L-Proline + NAD+ <=> (S)-1-Pyrroline-5-carboxylate + NADH + H+ (R01248, EC 1.5.1.2). Catalysed by pyrroline-5-carboxylate reductase: N565_01088.
- O-Phospho-L-serine => L-Cysteine. O-Phospho-L-serine + Hydrogen sulfide <=> L-Cysteine + Orthophosphate (R07274, EC 2.5.1.47). Catalysed by cysteine synthase: N565_00922.
- L-Histidinol => L-Histidine. L-Histidinol + 2 NAD+ + H2O <=> L-Histidine + 2 NADH + 2 H+ (R01158, EC 1.1.1.23). Catalysed by histidinol dehydrogenase: hisD.
- L-Leucine <=> 4-Methyl-2-oxopentanoate. L-Leucine + 2-Oxoglutarate <=> 4-Methyl-2-oxopentanoate + L-Glutamate (R01090, EC 2.6.1.42). Catalysed by branched-chain amino acid aminotransferase: N565_00250.

[Modules complete in this genome]
- Valine/isoleucine biosynthesis, pyruvate => valine / 2-oxobutanoate => isoleucine (M00019)
- Serine biosynthesis, glycerate-3P => serine (M00020)
- Cysteine biosynthesis, serine => cysteine (M00021)
- Shikimate pathway, phosphoenolpyruvate + erythrose-4P => chorismate (M00022)
- Tryptophan biosynthesis, chorismate => tryptophan (M00023)
- Histidine biosynthesis, PRPP => histidine (M00026)
- Citrate cycle, first carbon oxidation, oxaloacetate => 2-oxoglutarate (M00010)
- Glycolysis, core module involving three-carbon compounds (M00002)
- PRPP biosynthesis, ribose-5P => PRPP (M00005)
- Pentose phosphate pathway, non-oxidative phase, fructose-6P => ribose-5P (M00007)
- Proline biosynthesis, glutamate => proline (M00015)
- Lysine biosynthesis, succinyl-DAP pathway, aspartate => lysine (M00016)
- Threonine biosynthesis, aspartate => homoserine => threonine (M00018)
- Isoleucine biosynthesis, threonine => 2-oxobutanoate => isoleucine (M00570)
- Leucine biosynthesis, 2-oxoisovalerate => 2-oxoisocaproate (M00432)
- Arginine biosynthesis, ornithine => arginine (M00844)
